One subsystem of model_modified (SysBioChalmers/EnzymeConstrained_humanModels), a genome-scale metabolic model of Homo sapiens: 32 reactions and 10 genes.

- H+ + malonyl-CoA + oleoyl-CoA -> 3-oxo-11-cis-eicosenoyl-CoA + CO2 + CoA in the cytosol. HMR_2305 (EC 2.3.1.199), encoded by ELOVL5 or ELOVL1 or ELOVL6. PMID 10970790.
- 3-oxo-11-cis-eicosenoyl-CoA + H+ + NADPH -> 3(S)-hydroxy-11-cis-eicosenoyl-CoA + NADP+ in the cytosol. HMR_2307 (EC 1.1.1.330), encoded by HSD17B12. PMID 10970790.
- 3(S)-hydroxy-11-cis-eicosenoyl-CoA -> H2O + trans,cis-2,11-eicosadienoyl-CoA in the cytosol. HMR_2309 (EC 4.2.1.134), encoded by HACD3 or HIGD2A or HACD1 or HACD4 or HACD2. PMID 10970790.
- H+ + NADPH + trans,cis-2,11-eicosadienoyl-CoA -> (11Z)-eicosenoyl-CoA + NADP+ in the cytosol. HMR_2311 (EC 1.3.1.93), encoded by TECR. PMID 10970790.
- (11Z)-eicosenoyl-CoA + H+ + malonyl-CoA -> 3-oxo-13cis-docosenoyl-CoA + CO2 + CoA in the cytosol. HMR_2315 (EC 2.3.1.199), encoded by ELOVL5 or ELOVL1 or ELOVL6. PMID 10970790.
- 3-oxo-13cis-docosenoyl-CoA + H+ + NADPH -> 3(S)-hydroxy-13-cis-docosenoyl-CoA + NADP+ in the cytosol. HMR_2317 (EC 1.1.1.330), encoded by HSD17B12. PMID 10970790.
- 3(S)-hydroxy-13-cis-docosenoyl-CoA -> H2O + trans,cis-2,13-docosadienoyl-CoA in the cytosol. HMR_2319 (EC 4.2.1.134), encoded by HACD3 or HIGD2A or HACD1 or HACD4 or HACD2. PMID 10970790.
- H+ + NADPH + trans,cis-2,13-docosadienoyl-CoA -> (13Z)-docosenoyl-CoA + NADP+ in the cytosol. HMR_2321 (EC 1.3.1.93), encoded by TECR. PMID 10970790.
- (13Z)-docosenoyl-CoA + H+ + malonyl-CoA -> 3-oxo-cis-15-tetracosaenoyl-CoA + CO2 + CoA in the cytosol. HMR_2324 (EC 2.3.1.199), encoded by ELOVL5 or ELOVL1 or ELOVL6. PMID 10970790.
- 3-oxo-cis-15-tetracosaenoyl-CoA + H+ + NADPH -> 3(S)-hydroxy-cis-15-tetracosaenoyl-CoA + NADP+ in the cytosol. HMR_2326 (EC 1.1.1.330), encoded by HSD17B12. PMID 10970790.
- 3(S)-hydroxy-cis-15-tetracosaenoyl-CoA -> H2O + trans,cis-2,15-tetracosadienoyl-CoA in the cytosol. HMR_2328 (EC 4.2.1.134), encoded by HACD3 or HIGD2A or HACD1 or HACD4 or HACD2. PMID 10970790.
- H+ + NADPH + trans,cis-2,15-tetracosadienoyl-CoA -> (15Z)-tetracosenoyl-CoA + NADP+ in the cytosol. HMR_2330 (EC 1.3.1.93), encoded by TECR. PMID 10970790.
- (15Z)-tetracosenoyl-CoA + H+ + malonyl-CoA -> 3-oxo-hexacosenoyl-CoA + CO2 + CoA in the cytosol. Very-Long-Chain 3-Oxoacyl Coenzyme A Synthase (EC 2.3.1.199), encoded by ELOVL5 or ELOVL1 or ELOVL6. PMID 10970790.
- 3-oxo-hexacosenoyl-CoA + H+ + NADPH -> 3(S)-hydroxy-hexacosenoyl-CoA + NADP+ in the cytosol. Very-Long-Chain 3-Oxoacyl Coenzyme A Reductase (EC 1.1.1.330), encoded by HSD17B12. PMID 10970790.
- 3(S)-hydroxy-hexacosenoyl-CoA -> H2O + trans,cis-2,17-hexacosadienoyl-CoA in the cytosol. Very-Long-Chain (3R)-3-Hydroxyacyl Coenzyme A Dehydratase (EC 4.2.1.134), encoded by HACD3 or HIGD2A or HACD1 or HACD4 or HACD2. PMID 10970790.
- H+ + NADPH + trans,cis-2,17-hexacosadienoyl-CoA -> hexacosenoyl-CoA + NADP+ in the cytosol. Very-Long-Chain Enoyl Coenzyme A Reductase (EC 1.3.1.93), encoded by TECR. PMID 10970790.
- cis-vaccenoyl-CoA + H+ + malonyl-CoA -> 3-oxo-13-cis-eicosenoyl-CoA + CO2 + CoA in the cytosol. Very-Long-Chain 3-Oxoacyl Coenzyme A Synthase (EC 2.3.1.199), encoded by ELOVL5 or ELOVL1 or ELOVL6. PMID 10970790.
- 3-oxo-13-cis-eicosenoyl-CoA + H+ + NADPH -> 3(S)-hydroxy-13-cis-eicosenoyl-CoA + NADP+ in the cytosol. Very-Long-Chain 3-Oxoacyl Coenzyme A Reductase (EC 1.1.1.330), encoded by HSD17B12. PMID 10970790.
- 3(S)-hydroxy-13-cis-eicosenoyl-CoA -> H2O + trans,cis-2,13-eicosadienoyl-CoA in the cytosol. Very-Long-Chain (3R)-3-Hydroxyacyl Coenzyme A Dehydratase (EC 4.2.1.134), encoded by HACD3 or HIGD2A or HACD1 or HACD4 or HACD2. PMID 10970790.
- H+ + NADPH + trans,cis-2,13-eicosadienoyl-CoA -> (13Z)-eicosenoyl-CoA + NADP+ in the cytosol. Very-Long-Chain Enoyl Coenzyme A Reductase (EC 1.3.1.93), encoded by TECR. PMID 10970790.
- (7Z)-octadecenoyl-CoA + H+ + malonyl-CoA -> 3-oxo-9-cis-eicosenoyl-CoA + CO2 + CoA in the cytosol. Very-Long-Chain 3-Oxoacyl Coenzyme A Synthase (EC 2.3.1.199), encoded by ELOVL5 or ELOVL1 or ELOVL6. PMID 10970790.
- 3-oxo-9-cis-eicosenoyl-CoA + H+ + NADPH -> 3(S)-hydroxy-9-cis-eicosenoyl-CoA + NADP+ in the cytosol. Very-Long-Chain 3-Oxoacyl Coenzyme A Reductase (EC 1.1.1.330), encoded by HSD17B12. PMID 10970790.
- 3(S)-hydroxy-9-cis-eicosenoyl-CoA -> H2O + trans,cis-2,9-eicosadienoyl-CoA in the cytosol. Very-Long-Chain (3R)-3-Hydroxyacyl Coenzyme A Dehydratase (EC 4.2.1.134), encoded by HACD3 or HIGD2A or HACD1 or HACD4 or HACD2. PMID 10970790.
- H+ + NADPH + trans,cis-2,9-eicosadienoyl-CoA -> 9-eicosenoyl-CoA + NADP+ in the cytosol. Very-Long-Chain Enoyl Coenzyme A Reductase (EC 1.3.1.93), encoded by TECR. PMID 10970790.
- 9-eicosenoyl-CoA + H+ + malonyl-CoA -> 3-oxo-11cis-docosenoyl-CoA + CO2 + CoA in the cytosol. Very-Long-Chain 3-Oxoacyl Coenzyme A Synthase (EC 2.3.1.199), encoded by ELOVL5 or ELOVL1 or ELOVL6. PMID 10970790.
- 3-oxo-11cis-docosenoyl-CoA + H+ + NADPH -> 3(S)-hydroxy-11-cis-docosenoyl-CoA + NADP+ in the cytosol. Very-Long-Chain 3-Oxoacyl Coenzyme A Reductase (EC 1.1.1.330), encoded by HSD17B12. PMID 10970790.
- 3(S)-hydroxy-11-cis-docosenoyl-CoA -> H2O + trans,cis-2,11-docosadienoyl-CoA in the cytosol. Very-Long-Chain (3R)-3-Hydroxyacyl Coenzyme A Dehydratase (EC 4.2.1.134), encoded by HACD3 or HIGD2A or HACD1 or HACD4 or HACD2. PMID 10970790.
- H+ + NADPH + trans,cis-2,11-docosadienoyl-CoA -> (11Z)-docosenoyl-CoA + NADP+ in the cytosol. Very-Long-Chain Enoyl Coenzyme A Reductase (EC 1.3.1.93), encoded by TECR. PMID 10970790.
- (6Z,9Z)-octadecadienoyl-CoA + H+ + malonyl-CoA -> 3-oxo-eicosadienoyl-CoA + CO2 + CoA in the cytosol. Very-Long-Chain 3-Oxoacyl Coenzyme A Synthase (EC 2.3.1.199), encoded by ELOVL5 or ELOVL1 or ELOVL6. PMID 10970790.
- 3-oxo-eicosadienoyl-CoA + H+ + NADPH -> 3(S)-hydroxy-3-oxo-eicosadienoyl-CoA + NADP+ in the cytosol. Very-Long-Chain 3-Oxoacyl Coenzyme A Reductase (EC 1.1.1.330), encoded by HSD17B12. PMID 10970790.
- 3(S)-hydroxy-3-oxo-eicosadienoyl-CoA -> H2O + trans,cis-2,8,11-eicosatrienoyl-CoA in the cytosol. Very-Long-Chain (3R)-3-Hydroxyacyl Coenzyme A Dehydratase (EC 4.2.1.134), encoded by HACD3 or HIGD2A or HACD1 or HACD4 or HACD2. PMID 10970790.
- H+ + NADPH + trans,cis-2,8,11-eicosatrienoyl-CoA -> (8Z,11Z)-eicosadienoyl-CoA + NADP+ in the cytosol. Very-Long-Chain Enoyl Coenzyme A Reductase (EC 1.3.1.93), encoded by TECR. PMID 10970790.

Genes: ELOVL5, ELOVL1, ELOVL6, HSD17B12, HACD3, HIGD2A, HACD1, HACD4, HACD2, TECR

Subsystem: Fatty acid biosynthesis (unsaturated)